# Cardiolipin Biosynthesis CL(a-15:0/17:0/i-24:0/i-24:0) (SMP0665132)

Organism: Rattus norvegicus
Category: Metabolite Pathway / Metabolic
Propagated by homology from SMP0224623

## Summary
Cardiolipin (CL) is an important component of the inner mitochondrial membrane where it constitutes about 20% of the total lipid composition. It is essential for the optimal function of numerous enzymes that are involved in mitochondrial energy metabolism (Wikipedia). Cardiolipin biosynthesis occurs mainly in the mitochondria, but there also exists an alternative synthesis route for CDP-diacylglycerol that takes place in the endoplasmic reticulum. This second route may supplement this pathway. All membrane-localized enzymes are coloured dark green in the image. First, dihydroxyacetone phosphate (or glycerone phosphate) from glycolysis is used by the cytosolic enzyme glycerol-3-phosphate dehydrogenase [NAD(+)] to synthesize sn-glycerol 3-phosphate. Second, the mitochondrial outer membrane enzyme glycerol-3-phosphate acyltransferase esterifies an acyl-group to the sn-1 position of sn-glycerol 3-phosphate to form 1-acyl-sn-glycerol 3-phosphate (lysophosphatidic acid or LPA). Third, the enzyme 1-acyl-sn-glycerol-3-phosphate acyltransferase converts LPA into phosphatidic acid (PA or 1,2-diacyl-sn-glycerol 3-phosphate) by esterifying an acyl-group to the sn-2 position of the glycerol backbone. PA is then transferred to the inner mitochondrial membrane to continue cardiolipin synthesis. Fourth, magnesium-dependent phosphatidate cytidylyltransferase catalyzes the conversion of PA into CDP-diacylglycerol. Fifth, CDP-diacylglycerol--glycerol-3-phosphate 3-phosphatidyltransferase synthesizes phosphatidylglycerophosphate (PGP). Sixth, phosphatidylglycerophosphatase and protein-tyrosine phosphatase dephosphorylates PGP to form phosphatidylglycerol (PG). Last, cardiolipin synthase catalyzes the synthesis of cardiolipin by transferring a phosphatidyl group from a second CDP-diacylglycerol to PG. It requires a divalent metal cation cofactor.

## References
PMID 15057822, PMID 22673903, PMID 15489334, PMID 15632090